One subsystem of kegg_model (ArnaudBelcour/kegg2bipartitegraph), a genome-scale metabolic model of an organism or community that the file does not name: 89 reactions and 76 genes.

1. (2E,6E)-farnesyl-diphosphate diphosphate-lyase [(+)-epi-isozizaene-forming]
   trans,trans-Farnesyl diphosphate → (+)-epi-Isozizaene + Diphosphate  (cytosol)
   Genes: K10156

2. (+)-epi-isozizaene,reduced-ferredoxin:oxygen oxidoreductase (5S-hydroxylating)
   (+)-epi-Isozizaene + 2 Reduced [2Fe-2S] ferredoxin + 2 H+ + Oxygen → (5S)-Albaflavenol + 2 Oxidized [2Fe-2S] ferredoxin + H2O  (cytosol)
   Genes: K12645

3. (5S)-albaflavenol,reduced-ferredoxin:oxygen oxidoreductase
   (5S)-Albaflavenol + 2 Reduced [2Fe-2S] ferredoxin + 2 H+ + Oxygen → Albaflavenone + 2 Oxidized [2Fe-2S] ferredoxin + 2 H2O  (cytosol)
   Genes: K12645

4. (+)-epi-isozizaene,reduced-ferredoxin:oxygen oxidoreductase (5R-hydroxylating)
   (+)-epi-Isozizaene + 2 Reduced [2Fe-2S] ferredoxin + 2 H+ + Oxygen → (5R)-Albaflavenol + 2 Oxidized [2Fe-2S] ferredoxin + H2O  (cytosol)
   Genes: K12645

5. (5R)-albaflavenol,reduced-ferredoxin:oxygen oxidoreductase
   (5R)-Albaflavenol + 2 Reduced [2Fe-2S] ferredoxin + 2 H+ + Oxygen → Albaflavenone + 2 Oxidized [2Fe-2S] ferredoxin + 2 H2O  (cytosol)
   Genes: K12645

6. (2E,6E)-farnesyl-diphosphate diphosphate-lyase [(E)-gamma-bisabolene-forming]
   trans,trans-Farnesyl diphosphate → (E)-gamma-Bisabolene + Diphosphate  (cytosol)
   Genes: K15796

7. (2E,6E)-farnesyl-diphosphate diphosphate-lyase [(E)-beta-farnesene-forming];
   trans,trans-Farnesyl diphosphate → beta-Farnesene + Diphosphate  (cytosol)
   Genes: K12645 or K14174 or K15793 or K22064

8. (2Z,6Z)-farnesyl diphosphate lyase (cyclizing;(+)-alpha-santalene-forming)
   2-cis,6-cis-Farnesyl diphosphate → (+)-alpha-Santalene + Diphosphate  (cytosol)
   Genes: K15798

9. 2-trans,6-trans-farnesyldiphosphate diphosphate-lyase (cyclizing, pentalenene-forming)
   trans,trans-Farnesyl diphosphate → Pentalenene + Diphosphate  (cytosol)
   Genes: K12250

10. pentalenene,reduced ferredoxin:oxygen 13-oxidoreductase
   Pentalenene + 4 Reduced ferredoxin + 4 H+ + 2 Oxygen → Pentalen-13-al + 4 Oxidized ferredoxin + 3 H2O  (cytosol)
   Genes: K15907

11. 2-trans,6-trans-farnesyl-diphosphate diphosphate-lyase [(-)-germacrene D-forming]
   trans,trans-Farnesyl diphosphate → (-)-Germacrene D + Diphosphate  (cytosol)
   Genes: K10187 or K15803

12. trans,trans-farnesyl-diphosphate diphosphohydrolase;
   trans,trans-Farnesyl diphosphate + H2O → (2E,6E)-Farnesol + Diphosphate  (cytosol)
   Genes: K15793

13. (2E,6E)-farnesol 2-cis-trans-isomerase
   (2E,6E)-Farnesol → (2Z,6E)-Farnesol  (cytosol)

14. (2E,6E)-farnesol:NAD+ 1-oxidoreductase
   (2E,6E)-Farnesol + NAD+ → 2-trans,6-trans-Farnesal + NADH + H+  (cytosol)
   Genes: K15891

15. (2E,6E)-farnesyl-diphosphate diphosphate-lyase [(3S,6E)-nerolidol-forming]
   trans,trans-Farnesyl diphosphate + H2O → Nerolidol + Diphosphate  (cytosol)
   Genes: K14175

16. (2E,6E)-farnesyl-diphosphate diphosphate-lyase (germacrene-B-forming)
   trans,trans-Farnesyl diphosphate → Germacrene B + Diphosphate  (cytosol)
   Genes: K15801

17. (2E,6E)-farnesyl-diphosphate diphosphate-lyase (germacrene-C-forming)
   trans,trans-Farnesyl diphosphate → Germacrene C + Diphosphate  (cytosol)
   Genes: K15802

18. (2E,6E)-farnesyl-diphosphate diphosphate-lyase (caryophyllene-forming)
   trans,trans-Farnesyl diphosphate → beta-Caryophyllene + Diphosphate  (cytosol)
   Genes: K14184 or K15808

19. (2E,6E)-farnesyl-diphosphate diphosphate-lyase (7-epi-alpha-selinene-forming)
   trans,trans-Farnesyl diphosphate → 7-epi-alpha-Selinene + Diphosphate  (cytosol)
   Genes: K14181

20. (2E,6E)-farnesyl-diphosphate diphosphate-lyase [cyclizing, (+)-beta-caryophyllene-forming]
   trans,trans-Farnesyl diphosphate → (+)-beta-Caryophyllene + Diphosphate  (cytosol)
   Genes: K18111

21. (+)-beta-caryophyllene hydrolase [cyclizing, (+)-caryolan-1-ol-forming]
   (+)-beta-Caryophyllene + H2O → (+)-Caryolan-1-ol  (cytosol)
   Genes: K18111

22. (2E,6E)-farnesyl-diphosphate diphosphate-lyase (8-epi-cedrol-forming)
   trans,trans-Farnesyl diphosphate + H2O → 8-epi-Cedrol + Diphosphate  (cytosol)
   Genes: K14176

23. (2E,6E)-farnesyl-diphosphate diphosphate-lyase (cyclizing, 5-epi-alpha-selinene-forming)
   trans,trans-Farnesyl diphosphate → 5-epi-alpha-Selinene + Diphosphate  (cytosol)
   Genes: K18109

24. (S)-squalene-2,3-epoxide hydro-lyase (arabidiol forming)
   Arabidiol → (S)-2,3-Epoxysqualene + H2O  (cytosol)
   Genes: K15823

25. (3S)-2,3-epoxy-2,3-dihydrosqualene mutase (cyclizing, baruol-forming)
   (S)-2,3-Epoxysqualene → Baruol  (cytosol)
   Genes: K16206

26. (3S)-2,3-epoxy-2,3-dihydrosqualene mutase (cyclizing, beta-seco-amyrin-forming)
   (S)-2,3-Epoxysqualene → beta-seco-Amyrin  (cytosol)
   Genes: K16204

27. (3S)-2,3-epoxy-2,3-dihydrosqualene mutase (cyclizing, marneral-forming)
   (S)-2,3-Epoxysqualene → Marneral  (cytosol)
   Genes: K16207

28. (S)-2,3-epoxysqualene mutase (cyclizing, cucurbitadienol-forming)
   (S)-2,3-Epoxysqualene → Cucurbitadienol  (cytosol)
   Genes: K15812

29. (3S)-2,3-epoxy-2,3-dihydrosqualene mutase (cyclizing, alpha-seco-amyrin-forming)
   (S)-2,3-Epoxysqualene → alpha-seco-Amyrin  (cytosol)
   Genes: K16204

30. (3S)-2,3-epoxy-2,3-dihydrosqualene mutase (cyclizing, achilleol-B-forming)
   (S)-2,3-Epoxysqualene → Achilleol B  (cytosol)
   Genes: K19011

31. (S)-2,3-epoxysqualene mutase [cyclizing, (17Z)-protosta-17(20),24-dien-3beta-ol-forming]
   (S)-2,3-Epoxysqualene → Protostadienol  (cytosol)
   Genes: K15811

32. (3S)-2,3-epoxy-2,3-dihydrosqualene mutase (cyclizing, lupeol-forming)
   (S)-2,3-Epoxysqualene → Lupeol  (cytosol)
   Genes: K15815 or K15816 or K20659

33. (S)-2,3-epoxysqualene mutase (cyclizing, taraxerol-forming)
   (S)-2,3-Epoxysqualene → Taraxerol  (cytosol)
   Genes: K15819

34. (S)-2,3-epoxysqualene mutase (cyclizing, thalianol-forming)
   (S)-2,3-Epoxysqualene → Thalianol  (cytosol)
   Genes: K15821

35. (S)-2,3-epoxysqualene mutase (cyclizing, isomultiflorenol-forming)
   (S)-2,3-Epoxysqualene → Isomultiflorenol  (cytosol)
   Genes: K15820

36. (3S)-2,3-epoxy-2,3-dihydrosqualene mutase (cyclizing, alpha-amyrin-forming)
   (S)-2,3-Epoxysqualene → alpha-Amyrin  (cytosol)
   Genes: K15815 or K20658 or K21928

37. (3S)-2,3-epoxy-2,3-dihydrosqualene mutase (cyclizing, beta-amyrin-forming)
   (S)-2,3-Epoxysqualene → beta-Amyrin  (cytosol)
   Genes: K15813 or K15815 or K20658 or K21928

38. beta-amyrin,[reduced NADPH---hemoprotein reductase]:oxygen oxidoreductase (24-hydroxylating)
   beta-Amyrin + [Reduced NADPH---hemoprotein reductase] + Oxygen → 24-Hydroxy-beta-amyrin + [Oxidized NADPH---hemoprotein reductase] + H2O  (cytosol)
   Genes: K15814

39. (3S)-2,3-epoxy-2,3-dihydrosqualene mutase (cyclizing, tirucalla-7,24-dien-3beta-ol-forming)
   (S)-2,3-Epoxysqualene → Tirucalla-7,24-dien-3beta-ol  (cytosol)
   Genes: K16205

40. (S)-2,3-epoxysqualene mutase (cyclizing, germanicol-forming)
   (S)-2,3-Epoxysqualene → Germanicol  (cytosol)
   Genes: K15818

41. (3S)-2,3-epoxy-2,3-dihydrosqualene mutase (cyclizing, parkeol-forming)
   (S)-2,3-Epoxysqualene → Parkeol  (cytosol)
   Genes: K19010

42. (3S)-2,3-epoxy-2,3-dihydrosqualene mutase (cyclizing, camelliol-C-forming)
   (S)-2,3-Epoxysqualene → Camelliol C  (cytosol)
   Genes: K15822

43. trans,trans-farnesyl-diphosphate diphosphate-lyase [cyclizing, (+)-valencene-forming];
   trans,trans-Farnesyl diphosphate → (+)-Valencene + Diphosphate  (cytosol)
   Genes: K14181

44. trans,trans-farnesyl-diphosphate farnesyltransferase (bicyclizing)
   trans,trans-Farnesyl diphosphate → Aristolochene + Diphosphate  (cytosol)
   Genes: K14180

45. rxn02692
   Aristolochene → PR-toxin  (cytosol)

46. (2E,6E)-farnesyl-diphosphate diphosphate-lyase [(+)-alpha-barbatene-forming]
   trans,trans-Farnesyl diphosphate → (+)-alpha-Barbatene + Diphosphate  (cytosol)
   Genes: K15799

47. (2E,6E)-farnesyl-diphosphate diphosphate-lyase (patchoulol-forming)
   trans,trans-Farnesyl diphosphate + H2O → Patchoulol + Diphosphate  (cytosol)
   Genes: K15807

48. (S)-squalene-2,3-epoxide hydro-lyase (dammarenediol-II forming)
   Dammarenediol-II → (S)-2,3-Epoxysqualene + H2O  (cytosol)
   Genes: K15817

49. (2E,6E)-farnesyl-diphosphate diphosphate-lyase (cyclizing, (+)-epi-alpha-bisabolol-forming)
   trans,trans-Farnesyl diphosphate + H2O → (+)-epi-alpha-Bisabolol + Diphosphate  (cytosol)
   Genes: K21984

50. (2E,6E)-farnesyl-diphosphate diphosphate-lyase [(E)-alpha-bisabolene-forming]
   trans,trans-Farnesyl diphosphate → (E)-alpha-Bisabolene + Diphosphate  (cytosol)
   Genes: K14177

51. (2E,6E)-farnesyl-diphosphate diphosphate-lyase [(3R,6E)-nerolidol-forming]
   trans,trans-Farnesyl diphosphate + H2O → (3R,6E)-Nerolidol + Diphosphate  (cytosol)
   Genes: K15793

52. (2E,6E)-farnesyl-diphosphate diphosphate-lyase [(Z)-gamma-bisabolene-forming]
   trans,trans-Farnesyl diphosphate → gamma-Bisabolene + Diphosphate  (cytosol)
   Genes: K15795

53. (2E,6E)-farnesyl-diphosphate diphosphate-lyase [(S)-beta-bisabolene-forming]
   trans,trans-Farnesyl diphosphate → (S)-beta-Bisabolene + Diphosphate  (cytosol)
   Genes: K15794

54. (S)-beta-macrocarpene lyase (decyclizing)
   (S)-beta-Bisabolene → (S)-beta-Macrocarpene  (cytosol)
   Genes: K15797

55. (2E,6E)-farnesyl-diphosphate diphosphate-lyase (cyclizing, avermitilol-forming)
   trans,trans-Farnesyl diphosphate + H2O → Avermitilol + Diphosphate  (cytosol)
   Genes: K18110

56. 2-trans,6-trans-farnesyl-diphosphate diphosphate-lyase (amorpha-4,11-diene-forming)
   trans,trans-Farnesyl diphosphate → Amorpha-4,11-diene + Diphosphate  (cytosol)
   Genes: K14178

57. 2-trans,6-trans-farnesyl-diphosphate diphosphate-lyase (cyclizing, (+)-delta-cadinene-forming)
   trans,trans-Farnesyl diphosphate → delta-Cadinene + Diphosphate  (cytosol)
   Genes: K14183 or K22065

58. rxn12055
   2 delta-Cadinene → Gossypol  (cytosol)

59. (2E,6E)-farnesyl-diphosphate diphosphate-lyase [(+)-5-epiaristolochene-forming]
   trans,trans-Farnesyl diphosphate → 5-Epiaristolochene + Diphosphate  (cytosol)
   Genes: K15804

60. 5-epiaristolochene,[reduced NADPH---hemoprotein reductase]:oxygen oxidoreductase (1- and 3-hydroxylating)
   5-Epiaristolochene + 2 [Reduced NADPH---hemoprotein reductase] + 2 Oxygen → Capsidiol + 2 [Oxidized NADPH---hemoprotein reductase] + 2 H2O  (cytosol)
   Genes: K15805

61. (2E,6E)-farnesyl-diphosphate diphosphate-lyase (gamma-humulene-forming)
   trans,trans-Farnesyl diphosphate → gamma-Humulene + Diphosphate  (cytosol)
   Genes: K14186

62. trans,trans-farnesyl-diphosphate diphosphate-lyase (cyclizing, vetispiradiene-forming)
   trans,trans-Farnesyl diphosphate → Vetispiradiene + Diphosphate  (cytosol)
   Genes: K14182

63. (-)-vetispiradiene,[reduced NADPH---hemoprotein reductase]:oxygen 2alpha-oxidoreductase
   Vetispiradiene + [Reduced NADPH---hemoprotein reductase] + Oxygen → Solavetivol + [Oxidized NADPH---hemoprotein reductase] + H2O  (cytosol)
   Genes: K15472

64. solavetivol,[reduced NADPH---hemoprotein reductase]:oxygen 2alpha-oxidoreductase
   Solavetivol + [Reduced NADPH---hemoprotein reductase] + Oxygen → Solavetivone + [Oxidized NADPH---hemoprotein reductase] + 2 H2O  (cytosol)
   Genes: K15472

65. (2E,6E)-farnesyl-diphosphate diphosphate-lyase (cis-muuroladiene-forming)
   trans,trans-Farnesyl diphosphate → cis-Muurola-3,5-diene + Diphosphate  (cytosol)
   Genes: K15809

66. 2-trans,6-trans-farnesyl-diphosphate diphosphate-lyase (germacrene-A-forming)
   trans,trans-Farnesyl diphosphate → (+)-Germacrene A + Diphosphate  (cytosol)
   Genes: K14179 or K21927

67. (+)-germacrene-A,[reduced NADPH---hemoprotein reductase]:oxygen oxidoreductase (12-hydroxylating)
   (+)-Germacrene A + [Reduced NADPH---hemoprotein reductase] + Oxygen → Germacra-1(10),4,11(13)-trien-12-ol + [Oxidized NADPH---hemoprotein reductase] + H2O  (cytosol)
   Genes: K15800

68. germacra-1(10),4,11(13)-trien-12-ol,[reduced NADPH---hemoprotein reductase]:oxygen oxidoreductase
   Germacra-1(10),4,11(13)-trien-12-ol + 2 [Reduced NADPH---hemoprotein reductase] + 2 Oxygen → Germacrene A acid + 2 [Oxidized NADPH---hemoprotein reductase] + 3 H2O  (cytosol)
   Genes: K15800

69. germacra-1(10),4,11(13)-trien-12-oate,[reduced NADPH---hemoprotein reductase]:oxygen oxidoreductase (6alpha-hydroxylating)
   Germacrene A acid + [Reduced NADPH---hemoprotein reductase] + Oxygen → Costunolide + [Oxidized NADPH---hemoprotein reductase] + 2 H2O  (cytosol)
   Genes: K20561

70. (2E,6E)-farnesyl-diphosphate diphosphate-lyase (beta-selinene-forming)
   trans,trans-Farnesyl diphosphate → beta-Selinene + Diphosphate  (cytosol)

71. (2E,6E)-farnesyl-diphosphate diphosphate-lyase (cyclizing, (E)-2-epi-beta-caryophyllene-forming)
   trans,trans-Farnesyl diphosphate → (E)-2-epi-beta-Caryophyllene + Diphosphate  (cytosol)
   Genes: K18112

72. 2-trans,6-trans-farnesyl-diphosphate diphosphate-lyase [(1E,4S,5E,7R)-germacra-1(10),5-dien-11-ol-forming]
   trans,trans-Farnesyl diphosphate + H2O → (1E,4S,5E,7R)-Germacra-1(10),5-dien-11-ol + Diphosphate  (cytosol)
   Genes: K10187

73. germacradienol geosmin-lyase (acetone forming)
   (1E,4S,5E,7R)-Germacra-1(10),5-dien-11-ol + H2O → Geosmin + Acetone  (cytosol)
   Genes: K10187

74. (2E,6E)-farnesyl diphosphate lyase (cyclizing, (+)-thujopsene-forming)
   trans,trans-Farnesyl diphosphate → (+)-Thujopsene + Diphosphate  (cytosol)
   Genes: K15799

75. trans,trans-farnesyl-diphosphate diphosphate-lyase (cyclizing, trichodiene-forming)
   trans,trans-Farnesyl diphosphate → Trichodiene + Diphosphate  (cytosol)
   Genes: K12249

76. rxn02657
   Trichodiene → Nivalenol  (cytosol)

77. (2E,6E)-farnesyl-diphosphate diphosphate-lyase [(+)-delta-selinene-forming]
   trans,trans-Farnesyl diphosphate → (+)-delta-Selinene + Diphosphate  (cytosol)
   Genes: K15806

78. (2E,6E)-farnesyl-diphosphate lyase [(3E,6E)-alpha-farnesene-forming];
   trans,trans-Farnesyl diphosphate → alpha-Farnesene + Diphosphate  (cytosol)
   Genes: K14173

79. (3S)-2,3-epoxy-2,3-dihydrosqualene hydro-lyase (lupan-3beta,20-diol forming)
   Lupan-3beta,20-diol → (S)-2,3-Epoxysqualene + H2O  (cytosol)
   Genes: K15816

80. (2E,6E)-farnesyl-diphosphate diphosphate-lyase (alpha-humulene-forming)
   trans,trans-Farnesyl diphosphate → Humulene + Diphosphate  (cytosol)
   Genes: K14184

81. (2E,6E)-farnesyl-diphosphate diphosphate-lyase (longifolene-forming)
   trans,trans-Farnesyl diphosphate → Longifolene + Diphosphate  (cytosol)
   Genes: K14185

82. (2E,6E)-farnesyl diphosphate lyase (cyclizing, (+)-beta-chamigrene-forming)
   trans,trans-Farnesyl diphosphate → (+)-beta-Chamigrene + Diphosphate  (cytosol)
   Genes: K15799

83. farnesyl-diphosphate:farnesyl-diphosphate farnesyltransferase
   2 trans,trans-Farnesyl diphosphate → Diphosphate + Presqualene diphosphate  (cytosol)
   Genes: K00801 or K10208

84. presqualene-diphosphate diphosphate-lyase (reducing, squalene-forming)
   Presqualene diphosphate + NADPH + H+ → Diphosphate + Squalene + NADP+  (cytosol)
   Genes: K00801

85. squalene hydro-lyase (tetrahymanol forming)
   Squalene + H2O → Tetrahymanol  (cytosol)
   Genes: K26054

86. squalene,NADPH-hemoprotein:oxygen oxidoreductase (2,3-epoxidizing)
   Squalene + Oxygen + [Reduced NADPH---hemoprotein reductase] → (S)-2,3-Epoxysqualene + [Oxidized NADPH---hemoprotein reductase] + H2O  (cytosol)
   Genes: K00511

87. squalene mutase (cyclizing, dammara-20,24-diene-forming)
   Squalene → Dammara-20,24-diene  (cytosol)
   Genes: K15810

88. squalene mutase (cyclizing)
   Squalene → Diploptene  (cytosol)
   Genes: K06045

89. squalene mutase (cyclizing);
   Squalene + H2O → Diplopterol  (cytosol)
   Genes: K06045

Subsystem: Sesquiterpenoid and triterpenoid biosynthesis